AGORA2 Enterococcus faecalis B1138, a genome-scale metabolic model of Enterococcus faecalis B1138: subsystems with one or two reactions

Benzoate degradation
1. 4-oxalocrotonate tautomerase, EC 5.3.2.6
   2-Hydroxymuconate <-> 4-Oxalocrotonate  (cytosol)
   Genes: SO1_RS15130
2. 4-carboxymuconolactone decarboxylase, EC 4.1.1.44
   2-Carboxy-2,5-dihydro-5-oxofuran-2-acetate + H+ -> 5-Oxo-4,5-dihydrofuran-2-acetate + CO2  (cytosol)
   Genes: SO1_RS15760

Vitamin B6 metabolism
1. 4-Hydroxy-L-threonine synthase, EC 4.2.3.1
   H2O + O-Phospho-4-hydroxy-L-threonine -> 4-Hydroxy-L-threonine + phosphate  (cytosol)
   Genes: SO1_RS13245
2. Pyridoxal Kinase, EC 2.7.1.35
   ATP + Pyridoxal -> ADP + H+ + Pyridoxal 5-phosphate  (cytosol)

Aminobenzoate degradation
1. 4-Nitrophenyl phosphate phosphohydrolase, EC 3.1.3.1, 3.1.3.2, 3.1.3.41
   4-nitrophenyl phosphate(2-) + H2O -> H+ + phosphate + 4-Hydroxynitrobenzene, p-Nitrophenol  (cytosol)
   Genes: SO1_RS16010

Ascorbate and aldarate metabolism
1. L-ascorbate 6-phosphate lactonase, EC 3.1.1.-
   L-ascorbate-6-phosphate + H2O -> 3-keto-L-gulonate-6-phosphate + H+  (cytosol)
   Genes: SO1_RS07295

Beta-alanine metabolism
1. Aspartate 1-Decarboxylase, EC 4.1.1.11, 4.1.1.15
   L-aspartate + H+ -> beta-alanine + CO2  (cytosol)
   Genes: 1157379.3.1315.peg

Biotin metabolism
1. biotin-carboxyl-carrier-protein:carbon-dioxide ligase (ADP-forming)
   Holocarboxylase (biotin covalent bound to Lys residue of apoC) + ATP + Bicarbonate -> ADP + Carboxybiotin-carboxyl-carrier protein + H+ + phosphate  (cytosol)
   Genes: SO1_RS15225 and SO1_RS15215 and SO1_RS17250 and unknown gene

Nucleotide sugar metabolism
1. Glucose-1-Phosphate Thymidylyltransferase, EC 2.7.7.24
   dTTP + D-Glucose 1-phosphate + H+ -> dTDP-glucose(2-) + Diphosphate  (cytosol)
   Genes: SO1_RS12420
2. DTDPglucose 4, 6-Dehydratase, EC 4.2.1.46
   dTDP-glucose(2-) -> dTDP-4-dehydro-6-deoxy-alpha-D-glucose(2-) + H2O  (cytosol)
   Genes: SO1_RS12325 or SO1_RS12410

Heparan sulfate degradation
1. B-galactosidase (Lactulose)
   H2O + Lactulose -> D-Fructose + D-Galactose  (cytosol)
   Genes: 1157379.3.1308_15.peg or 1157379.3.2026_12.peg or 1157379.3.317_15.peg

tRNA Charging
1. glutamyl-tRNA reductase, EC 1.2.1.70
   L-Glutamyl-tRNA(Glu) + H+ + NADPH -> L-Glutamate 1-semialdehyde + NADP+ + tRNA (Glu)  (cytosol)
2. Glutamyl-tRNA synthetase, EC 6.1.1.17
   ATP + L-glutamate + tRNA (Glu) -> AMP + L-Glutamyl-tRNA(Glu) + Diphosphate  (cytosol)
   Genes: SO1_RS17895

Tetrahydrobiopterin metabolism
1. GTP Cyclohydrolase I, EC 3.5.4.16
   GTP + H2O -> 7,8-dihydroneopterin 3-triphosphate(4-) + Formate + H+  (cytosol)
   Genes: 1157379.3.2605_1.peg

Miscellaneous
1. Carboxylic Acid Dissociation, EC 4.2.1.1
   CO2 + H2O <-> H+ + Bicarbonate  (cytosol)

Selenoamino acid metabolism
1. Cystathionine Gamma-Lyase, EC 4.4.1.1
   H2O + selenomethionine <-> 2-Oxobutanoate + Methaneselenol + Ammonium  (cytosol)
   Genes: 1157379.3.2901.peg
2. Selenophosphate Synthase, EC 2.7.9.3
   ATP + H2O + Selenide -> AMP + phosphate + Selenophosphate  (cytosol)
   Genes: SO1_RS13770

Biosynthesis of siderophore group nonribosomal peptides
1. isochorismatase, EC 3.3.2.1
   H2O + Isochorismate -> 2,3-Dihydro-2,3-dihydroxybenzoate + Pyruvate  (cytosol)
   Genes: SO1_RS16575

Unassigned
1. Oxaloacetate Decarboxylase, EC 1.1.1.38, 1.1.1.40, 4.1.1.-, 4.1.1.3
   H+ + Oxaloacetate -> CO2 + Pyruvate  (cytosol)
   Genes: SO1_RS17615 or SO1_RS17655 or SO1_RS17650 or SO1_RS17610
2. ATP:(R)-Glycerate 3-Phosphotransferase Ec:2.7.1.31
   ATP + D-glycerate -> 3-Phospho-D-glycerate + ADP + H+  (cytosol)
   Genes: SO1_RS14130

Oxidative phosphorylation
1. Inorganic Diphosphatase, EC 3.6.1.1
   H2O + Diphosphate -> H+ + 2 phosphate  (cytosol)
   Genes: SO1_RS09645

Lipoate metabolism
1. RE1944, EC 2.3.1.65
   ATP + Lipoate <-> lipoyl-AMP(1-) + Diphosphate  (cytosol)
   Genes: SO1_RS04940 or SO1_RS14565

Lipopolysaccharide biosynthesis
1. dTDP-4-dehydrorhamnose reductase, reversible, EC 1.1.1.133
   dTDP-4-dehydro-6-deoxy-L-mannose(2-) + H+ + NADPH <-> dTDP-L-rhamnose + NADP+  (cytosol)
   Genes: SO1_RS12405

Others
1. Peptide-methionine thioredoxin-disulfide S-oxidoreductase
   H2O + Peptide-L-methionine + Oxidized thioredoxin <-> Peptide-L-methionine (R)-S-oxide + Reduced thioredoxin  (cytosol)
   Genes: SO1_RS16905

Sulfur metabolism
1. Thioredoxin reductase (EC 1.8.1.9)
   H+ + NADPH + Oxidized thioredoxin <-> NADP+ + Reduced thioredoxin  (cytosol)
   Genes: SO1_RS08340 or SO1_RS15330